# De Novo Triacylglycerol Biosynthesis TG(16:1(9Z)/20:0/22:5(4Z,7Z,10Z,13Z,16Z)) (SMP0074406, PW075422)

Organism: Bos taurus
Category: Metabolite Pathway / Metabolic
Propagated by homology from SMP0021255

## Summary
A triglyceride (TG, triacylglycerol, TAG, or triacylglyceride) is an ester derived from glycerol and three fatty acids. Triglycerides are the main constituents of body fat in humans and other animals, as well as vegetable fat. They are also present in the blood to enable the bidirectional transference of adipose fat and blood glucose from the liver, and are a major component of human skin oils (Wikipedia). De novo biosynthesis of triglycerides is also known as the phosphatidic acid pathway, and it is mainly associated with the liver and adipose tissue. All membrane-localized enzymes are coloured dark green in the image. First, dihydroxyacetone phosphate (or glycerone phosphate) from glycolysis is used by the cytosolic enzyme glycerol-3-phosphate dehydrogenase [NAD(+)] to synthesize sn-glycerol 3-phosphate. Second, the mitochondrial outer membrane enzyme glycerol-3-phosphate acyltransferase esterifies an acyl-group to the sn-1 position of sn-glycerol 3-phosphate to form 1-acyl-sn-glycerol 3-phosphate (lysophosphatidic acid or LPA). The next three steps are localized to the endoplasmic reticulum membrane. The enzyme 1-acyl-sn-glycerol-3-phosphate acyltransferase converts LPA into phosphatidic acid (1,2-diacyl-sn-glycerol 3-phosphate) by esterifying an acyl-group to the sn-2 position of the glycerol backbone. Next, magnesium-dependent phosphatidate phosphatase catalyzes the conversion of phosphatidic acid into diacylglycerol. Last, the enzyme diacylglycerol O-acyltransferase synthesizes triacylglycerol from diacylglycerol and a fatty acyl-CoA.

## Reactions
1. NADH + Dihydroxyacetone phosphate + Hydrogen Ion => NAD + Glycerol 3-phosphate; enzyme: Glycerol-3-phosphate dehydrogenase [NAD(+)], cytoplasmic (GPD1)
2. Palmitoleyl-CoA + Glycerol 3-phosphate => Coenzyme A + LPA(16:1(9Z)/0:0); enzyme: Dihydroxyacetone phosphate acyltransferase (GNPAT)
3. Transport: LPA(16:1(9Z)/0:0) [Mitochondrial Outer Membrane] => LPA(16:1(9Z)/0:0) [Endoplasmic Reticulum Membrane]
4. Eicosanoyl-CoA + LPA(16:1(9Z)/0:0) => Coenzyme A + PA(16:1(9Z)/20:0); enzyme: 1-acyl-sn-glycerol-3-phosphate acyltransferase alpha (AGPAT1)
5. Water + PA(16:1(9Z)/20:0) => DG(16:1(9Z)/20:0/0:0) + Phosphate; enzyme: Lipin 1 (LPIN1)
6. Osbondoyl-CoA + DG(16:1(9Z)/20:0/0:0) => TG(16:1(9Z)/20:0/22:5(4Z,7Z,10Z,13Z,16Z)) + Coenzyme A; enzyme: Diacylglycerol O-acyltransferase 1 (DGAT1)

## Linked pathways
Glycolysis via Dihydroxyacetone phosphate

## Proteins
Glycerol-3-phosphate dehydrogenase [NAD(+)], cytoplasmic (GPD1, Q5EA88); Dihydroxyacetone phosphate acyltransferase (GNPAT, A4IF87); Lipin 1 (LPIN1, E1BPE8); Diacylglycerol O-acyltransferase 1 (DGAT1, Q8MK44); 1-acyl-sn-glycerol-3-phosphate acyltransferase alpha (AGPAT1, Q95JH2)

## Metabolites
Coenzyme A; DG(16:1(9Z)/20:0/0:0); Dihydroxyacetone phosphate; Eicosanoyl-CoA; Glycerol 3-phosphate; Hydrogen Ion; LPA(16:1(9Z)/0:0); NAD; NADH; Osbondoyl-CoA; PA(16:1(9Z)/20:0); Palmitoleyl-CoA; Phosphate; TG(16:1(9Z)/20:0/22:5(4Z,7Z,10Z,13Z,16Z)); Water

## References
PMID 8944226, PMID 16305752, PMID 11860120, PMID 19393038, PMID 11827942, PMID 12077321